Fatty acid elongation in Yarrowia lipolytica
Subsystem of v4.1.2 (Halion1/dFBA-Y.lipo), a genome-scale metabolic model of Yarrowia lipolytica. It holds 42 reactions and 7 genes.

1. peroxisomal acyl-CoA thioesterase (y000844), EC 3.1.2.2
   decanoyl-CoA + H2O -> CoA + decanoate + H+  (peroxisome)
   Genes: YALI0F14729g
   Evidence: PMID 10092594
   Note: Reaction included due to orthology with S. cerevisiae gene, added by getModelFromHomology

2. peroxisomal acyl-CoA thioesterase (y000845), EC 3.1.2.2
   H2O + lauroyl-CoA -> CoA + H+ + laurate  (peroxisome)
   Genes: YALI0F14729g
   Evidence: PMID 10092594
   Note: Reaction included due to orthology with S. cerevisiae gene, added by getModelFromHomology

3. peroxisomal acyl-CoA thioesterase (y000847), EC 3.1.2.2
   H2O + palmitoyl-CoA -> CoA + H+ + palmitate  (peroxisome)
   Genes: YALI0F14729g
   Evidence: PMID 10092594
   Note: Reaction included due to orthology with S. cerevisiae gene, added by getModelFromHomology

4. peroxisomal acyl-CoA thioesterase (y000848), EC 3.1.2.2
   H2O + myristoyl-CoA -> CoA + H+ + myristate  (peroxisome)
   Genes: YALI0F14729g
   Evidence: PMID 10092594
   Note: Reaction included due to orthology with S. cerevisiae gene, added by getModelFromHomology

5. peroxisomal acyl-CoA thioesterase (y000849), EC 3.1.2.2
   H2O + stearoyl-CoA -> CoA + H+ + stearate  (peroxisome)
   Genes: YALI0F14729g
   Evidence: PMID 10092594
   Note: Reaction included due to orthology with S. cerevisiae gene, added by getModelFromHomology

6. peroxisomal acyl-CoA thioesterase (y000850), EC 3.1.2.2
   H2O + octanoyl-CoA -> CoA + H+ + octanoate  (peroxisome)
   Genes: YALI0F14729g
   Evidence: PMID 10092594
   Note: Reaction included due to orthology with S. cerevisiae gene, added by getModelFromHomology

7. enoyl-ACP reductase (butanoyl-ACP) (y002151), EC 1.3.1.104
   H+ + NADPH + trans-but-2-enoyl-ACP -> NADP(+) + butanoyl-ACP  (mitochondrion)
   Genes: YALI0C19624g
   Evidence: PMID 11509667
   Note: Reaction included due to orthology and bidirectional BLAST with S. cerevisiae gene, added by getModelFromHomology

8. enoyl-ACP reductase (hexanoyl-ACP) (y002152), EC 1.3.1.104
   H+ + NADPH + trans-hex-2-enoyl-ACP -> NADP(+) + hexanoyl-ACP  (mitochondrion)
   Genes: YALI0C19624g
   Evidence: PMID 11509667
   Note: Reaction included due to orthology and bidirectional BLAST with S. cerevisiae gene, added by getModelFromHomology

9. enoyl-ACP reductase (octanoyl-ACP) (y002153), EC 1.3.1.104
   H+ + NADPH + trans-oct-2-enoyl-ACP -> NADP(+) + octanoyl-ACP  (mitochondrion)
   Genes: YALI0C19624g
   Evidence: PMID 11509667
   Note: Reaction included due to orthology and bidirectional BLAST with S. cerevisiae gene, added by getModelFromHomology

10. elongase I (3-oxotetradecanoyl-CoA) (y002154), EC 2.3.1.199
   lauroyl-CoA + malonyl-CoA + H+ -> CO2 + CoA + 3-oxotetradecanoyl-CoA  (endoplasmic reticulum membrane)
   Genes: YALI0B20196g
   Evidence: PMID 22345606
   Note: Reaction included due to bidirectional BLAST with S. cerevisiae gene, added by getModelFromHomology

11. B-ketoacyl-CoA reductase ((S)-3-hydroxytetradecanoyl-CoA) (y002161), EC 1.1.1.330
   H+ + 3-oxotetradecanoyl-CoA + NADPH -> NADP(+) + (S)-3-hydroxytetradecanoyl-CoA  (endoplasmic reticulum membrane)
   Genes: YALI0A06787g
   Evidence: PMID 22345606
   Note: Reaction included due to orthology and bidirectional BLAST with S. cerevisiae gene, added by getModelFromHomology

12. B-hydroxyacyl-CoA dehydratase (trans-tetradec-2-enoyl-CoA) (y002168), EC 4.2.1.134
   (S)-3-hydroxytetradecanoyl-CoA <-> H2O + trans-tetradec-2-enoyl-CoA  (endoplasmic reticulum membrane)
   Genes: YALI0F11935g
   Evidence: PMID 22345606
   Note: Reaction included due to orthology with S. cerevisiae gene, added by getModelFromHomology

13. trans-2-enoyl-CoA reductase (n-C14:0CoA) (y002175), EC 1.3.1.93
   H+ + NADPH + trans-tetradec-2-enoyl-CoA -> myristoyl-CoA + NADP(+)  (endoplasmic reticulum membrane)
   Genes: YALI0A04983g
   Evidence: PMID 22345606
   Note: Reaction included due to orthology with S. cerevisiae gene, added by getModelFromHomology

14. elongase I (3-oxopalmitoyl-CoA) (y002155), EC 2.3.1.199
   malonyl-CoA + H+ + myristoyl-CoA -> CO2 + CoA + 3-oxopalmitoyl-CoA  (endoplasmic reticulum membrane)
   Genes: YALI0B20196g
   Evidence: PMID 22345606
   Note: Reaction included due to bidirectional BLAST with S. cerevisiae gene, added by getModelFromHomology

15. B-ketoacyl-CoA reductase ((S)-3-hydroxypalmitoyl-CoA) (y002162), EC 1.1.1.330
   H+ + 3-oxopalmitoyl-CoA + NADPH -> NADP(+) + (S)-3-hydroxypalmitoyl-CoA  (endoplasmic reticulum membrane)
   Genes: YALI0A06787g
   Evidence: PMID 22345606
   Note: Reaction included due to orthology and bidirectional BLAST with S. cerevisiae gene, added by getModelFromHomology

16. B-hydroxyacyl-CoA dehydratase (trans-hexadec-2-enoyl-CoA) (y002169), EC 4.2.1.134
   (S)-3-hydroxypalmitoyl-CoA <-> H2O + trans-hexadec-2-enoyl-CoA  (endoplasmic reticulum membrane)
   Genes: YALI0F11935g
   Evidence: PMID 22345606
   Note: Reaction included due to orthology with S. cerevisiae gene, added by getModelFromHomology

17. trans-2-enoyl-CoA reductase (n-C16:0CoA) (y002176), EC 1.3.1.93
   H+ + NADPH + trans-hexadec-2-enoyl-CoA -> palmitoyl-CoA + NADP(+)  (endoplasmic reticulum membrane)
   Genes: YALI0A04983g
   Evidence: PMID 22345606
   Note: Reaction included due to orthology with S. cerevisiae gene, added by getModelFromHomology

18. elongase II (3-oxooctadecanoyl-CoA) (y002156), EC 2.3.1.199
   malonyl-CoA + H+ + palmitoyl-CoA -> CO2 + CoA + 3-oxooctadecanoyl-CoA  (endoplasmic reticulum membrane)
   Genes: YALI0B20196g
   Evidence: PMID 22345606
   Note: Reaction included due to bidirectional BLAST with S. cerevisiae gene, added by getModelFromHomology

19. B-ketoacyl-CoA reductase (3-hydroxyoctadecanoyl-CoA) (y002163), EC 1.1.1.330
   H+ + 3-oxooctadecanoyl-CoA + NADPH -> NADP(+) + 3-hydroxyoctadecanoyl-CoA  (endoplasmic reticulum membrane)
   Genes: YALI0A06787g
   Evidence: PMID 22345606
   Note: Reaction included due to orthology and bidirectional BLAST with S. cerevisiae gene, added by getModelFromHomology

20. B-hydroxyacyl-CoA dehydratase (trans-octadec-2-enoyl-CoA) (y002170), EC 4.2.1.134
   3-hydroxyoctadecanoyl-CoA <-> H2O + trans-octadec-2-enoyl-CoA  (endoplasmic reticulum membrane)
   Genes: YALI0F11935g
   Evidence: PMID 22345606
   Note: Reaction included due to orthology with S. cerevisiae gene, added by getModelFromHomology

21. trans-2-enoyl-CoA reductase (n-C18:0CoA) (y002177), EC 1.3.1.93
   H+ + NADPH + trans-octadec-2-enoyl-CoA -> stearoyl-CoA + NADP(+)  (endoplasmic reticulum membrane)
   Genes: YALI0A04983g
   Evidence: PMID 22345606
   Note: Reaction included due to orthology with S. cerevisiae gene, added by getModelFromHomology

22. elongase II or III (3-oxoicosanoyl-CoA) (y002157), EC 2.3.1.199
   malonyl-CoA + H+ + stearoyl-CoA -> CO2 + CoA + 3-oxoicosanoyl-CoA  (endoplasmic reticulum membrane)
   Genes: YALI0B20196g
   Evidence: PMID 22345606
   Note: Reaction included due to orthology and bidirectional BLAST with S. cerevisiae gene, added by getModelFromHomology

23. B-ketoacyl-CoA reductase (3-hydroxyicosanoyl-CoA) (y002164), EC 1.1.1.330
   H+ + 3-oxoicosanoyl-CoA + NADPH -> NADP(+) + 3-hydroxyicosanoyl-CoA  (endoplasmic reticulum membrane)
   Genes: YALI0A06787g
   Evidence: PMID 22345606
   Note: Reaction included due to orthology and bidirectional BLAST with S. cerevisiae gene, added by getModelFromHomology

24. B-hydroxyacyl-CoA dehydratase (trans-icos-2-enoyl-CoA) (y002171), EC 4.2.1.134
   3-hydroxyicosanoyl-CoA <-> H2O + trans-icos-2-enoyl-CoA  (endoplasmic reticulum membrane)
   Genes: YALI0F11935g
   Evidence: PMID 22345606
   Note: Reaction included due to orthology with S. cerevisiae gene, added by getModelFromHomology

25. trans-2-enoyl-CoA reductase (n-C20:0CoA) (y002178), EC 1.3.1.93
   H+ + NADPH + trans-icos-2-enoyl-CoA -> icosanoyl-CoA + NADP(+)  (endoplasmic reticulum membrane)
   Genes: YALI0A04983g
   Evidence: PMID 22345606
   Note: Reaction included due to orthology with S. cerevisiae gene, added by getModelFromHomology

26. elongase II or III (3-oxodocosanoyl-CoA) (y002158), EC 2.3.1.199
   malonyl-CoA + H+ + icosanoyl-CoA -> CO2 + CoA + 3-oxodocosanoyl-CoA  (endoplasmic reticulum membrane)
   Genes: YALI0B20196g
   Evidence: PMID 22345606
   Note: Reaction included due to orthology and bidirectional BLAST with S. cerevisiae gene, added by getModelFromHomology

27. B-ketoacyl-CoA reductase (3-hydroxydocosanoyl-CoA) (y002165), EC 1.1.1.330
   H+ + 3-oxodocosanoyl-CoA + NADPH -> NADP(+) + 3-hydroxydocosanoyl-CoA  (endoplasmic reticulum membrane)
   Genes: YALI0A06787g
   Evidence: PMID 22345606
   Note: Reaction included due to orthology and bidirectional BLAST with S. cerevisiae gene, added by getModelFromHomology

28. B-hydroxyacyl-CoA dehydratase (trans-docos-2-enoyl-CoA) (y002172), EC 4.2.1.134
   3-hydroxydocosanoyl-CoA <-> H2O + trans-docos-2-enoyl-CoA  (endoplasmic reticulum membrane)
   Genes: YALI0F11935g
   Evidence: PMID 22345606
   Note: Reaction included due to orthology with S. cerevisiae gene, added by getModelFromHomology

29. trans-2-enoyl-CoA reductase (n-C22:0CoA) (y002179), EC 1.3.1.93
   H+ + NADPH + trans-docos-2-enoyl-CoA -> docosanoyl-CoA + NADP(+)  (endoplasmic reticulum membrane)
   Genes: YALI0A04983g
   Evidence: PMID 22345606
   Note: Reaction included due to orthology with S. cerevisiae gene, added by getModelFromHomology

30. elongase II or III (3-oxotetracosanoyl-CoA) (y002159), EC 2.3.1.199
   malonyl-CoA + H+ + docosanoyl-CoA -> CO2 + CoA + 3-oxotetracosanoyl-CoA  (endoplasmic reticulum membrane)
   Genes: YALI0B20196g
   Evidence: PMID 22345606
   Note: Reaction included due to orthology and bidirectional BLAST with S. cerevisiae gene, added by getModelFromHomology

31. B-ketoacyl-CoA reductase (3-hydroxytetracosanoyl-CoA) (y002166), EC 1.1.1.330
   H+ + 3-oxotetracosanoyl-CoA + NADPH -> NADP(+) + 3-hydroxytetracosanoyl-CoA  (endoplasmic reticulum membrane)
   Genes: YALI0A06787g
   Evidence: PMID 22345606
   Note: Reaction included due to orthology and bidirectional BLAST with S. cerevisiae gene, added by getModelFromHomology

32. B-hydroxyacyl-CoA dehydratase (trans-tetracos-2-enoyl-CoA) (y002173), EC 4.2.1.134
   3-hydroxytetracosanoyl-CoA <-> H2O + trans-tetracos-2-enoyl-CoA  (endoplasmic reticulum membrane)
   Genes: YALI0F11935g
   Evidence: PMID 22345606
   Note: Reaction included due to orthology with S. cerevisiae gene, added by getModelFromHomology

33. trans-2-enoyl-CoA reductase (n-C24:0CoA) (y002180), EC 1.3.1.93
   H+ + NADPH + trans-tetracos-2-enoyl-CoA -> tetracosanoyl-CoA + NADP(+)  (endoplasmic reticulum membrane)
   Genes: YALI0A04983g
   Evidence: PMID 22345606
   Note: Reaction included due to orthology with S. cerevisiae gene, added by getModelFromHomology

34. elongase III (3-oxohexacosanoyl-CoA) (y002160), EC 2.3.1.199
   malonyl-CoA + H+ + tetracosanoyl-CoA -> CO2 + CoA + 3-oxohexacosanoyl-CoA  (endoplasmic reticulum membrane)
   Genes: YALI0B20196g
   Evidence: PMID 22345606
   Note: Reaction included due to orthology and bidirectional BLAST with S. cerevisiae gene, added by getModelFromHomology

35. B-ketoacyl-CoA reductase ((S)-3-hydroxyhexacosanoyl-CoA) (y002167), EC 1.1.1.330
   H+ + 3-oxohexacosanoyl-CoA + NADPH -> NADP(+) + (S)-3-hydroxyhexacosanoyl-CoA  (endoplasmic reticulum membrane)
   Genes: YALI0A06787g
   Evidence: PMID 22345606
   Note: Reaction included due to orthology and bidirectional BLAST with S. cerevisiae gene, added by getModelFromHomology

36. B-hydroxyacyl-CoA dehydratase (trans-hexacos-2-enoyl-CoA) (y002174), EC 4.2.1.134
   (S)-3-hydroxyhexacosanoyl-CoA <-> H2O + trans-hexacos-2-enoyl-CoA  (endoplasmic reticulum membrane)
   Genes: YALI0F11935g
   Evidence: PMID 22345606
   Note: Reaction included due to orthology with S. cerevisiae gene, added by getModelFromHomology

37. trans-2-enoyl-CoA reductase (n-C26:0CoA) (y002181), EC 1.3.1.93
   H+ + NADPH + trans-hexacos-2-enoyl-CoA -> NADP(+) + hexacosanoyl-CoA  (endoplasmic reticulum membrane)
   Genes: YALI0A04983g
   Evidence: PMID 22345606
   Note: Reaction included due to orthology with S. cerevisiae gene, added by getModelFromHomology

38. peroxisomal acyl-CoA thioesterase (4:0) (y002232), EC 3.1.2.2
   H2O + butanoyl-CoA -> CoA + H+ + butyrate  (peroxisome)
   Genes: YALI0F14729g
   Evidence: PMID 16490786
   Note: Reaction included due to orthology with S. cerevisiae gene, added by getModelFromHomology

39. peroxisomal acyl-CoA thioesterase (6:0) (y002233), EC 3.1.2.2
   H2O + hexanoyl-CoA -> CoA + H+ + hexanoate  (peroxisome)
   Genes: YALI0F14729g
   Evidence: PMID 16490786
   Note: Reaction included due to orthology with S. cerevisiae gene, added by getModelFromHomology

40. peroxisomal acyl-CoA thioesterase (16:1) (y002234), EC 3.1.2.2
   H2O + palmitoleoyl-CoA -> CoA + H+ + palmitoleate  (peroxisome)
   Genes: YALI0F14729g
   Evidence: PMID 16490786
   Note: Reaction included due to orthology with S. cerevisiae gene, added by getModelFromHomology

41. peroxisomal acyl-CoA thioesterase (18:1) (y002235), EC 3.1.2.2
   H2O + oleoyl-CoA -> CoA + H+ + oleate  (peroxisome)
   Genes: YALI0F14729g
   Evidence: PMID 16490786
   Note: Reaction included due to orthology with S. cerevisiae gene, added by getModelFromHomology

42. oleoyl-CoA desaturase (n-C18:1CoA - n-C18:2CoA), ER membrane (y300009), EC 1.14.19.1
   H+ + oxygen + NADH + oleoyl-CoA -> 2 H2O + NAD + linoleoyl-CoA  (endoplasmic reticulum membrane)
   Genes: YALI0C05951g
   Note: Manual curation from iYali4

Genes: YALI0F14729g, YALI0C19624g, YALI0B20196g, YALI0A06787g, YALI0F11935g, YALI0A04983g, YALI0C05951g